One subsystem of Published model iSO783, a genome-scale metabolic model of Shewanella oneidensis MR-1: 1 reaction and 1 gene.
The model file names no subsystems; reactions are grouped by the subsystem or pathway that their identifiers have in BiGG, VMH, KEGG or MetaCyc, so a group may be only a fragment of its pathway.

reaction | equation | compartment | EC | gene rule | PMID
HCO3 equilibration reaction | co2 + h2o <-> h + hco3 | cytoplasm | 4.2.1.1 | SO2474 | -

Subsystem: Butanoate metabolism